Exchange and demand reactions in Bacillus subtilis subsp. subtilis str. 168
Subsystem of bsub (cdanielmachado/carveme), a genome-scale metabolic model of Bacillus subtilis subsp. subtilis str. 168. It holds 232 reactions.

Boundary reactions, cytosol, leaves the system: 4-Hydroxy-benzyl alcohol; S-Adenosyl-4-methylthio-2-oxobutanoate; Heme O C49H56FeN4O5; Lipoate (protein bound); Molybdate; Siroheme.
Boundary reactions, extracellular space, both ways: 1,5-Diaminopentane; 2,5-diketo-D-gluconate; Meso-2,6-Diaminoheptanedioate; 2-Aminoethylphosphonate; 2-Dehydro-3-deoxy-D-gluconate; 2 Hydroxymethyl phenol; 2-Phosphoglycolate; 3 AMP; 3 CMP; 3-Methylbutanoic acid; 3 UMP; 4-Aminobutanoate; 4-Amino-5-hydroxymethyl-2-methylpyrimidine; Cis 4 Hydroxy D proline; Trans 4 Hydroxy L proline; 5-Dehydro-D-gluconate; L-alanine-L-glutamate; Alpha L Arabinan; L-Cysteate; 4-aminobenzoate-glutamate; L Arabinitol; Acetate; Acetaldehyde; N-Acetyl-D-glucosamine; N-Acetyl-D-mannosamine; N-Acetylmuramate; N-Acetylneuraminate; R Acetoin; Adenosine; 2-Oxoglutarate; Beta-Alanine; Ala L asp L; Ala L glu L; Ala-L-Thr-L; D-Alanine; L-Alanine; Ala-Gln; Ala-His; Ala-Leu; D-Alanyl-D-alanine; L-alanylglycine; N-Acetyl-D-glucosamine(anhydrous)N-Acetylmuramic acid; L-Arabinose; Arbutin; L-Arginine; L-Asparagine; L-Aspartate; Biotin; Butyrate (n-C4:0); Butanesulfonate; Benzoate; Calcium; Cellobiose; Cys Gly; Choline; Choline sulfate; Citrate; Chloride; Carboxymycobactin T (R=8 carbon, final carbon is carboxyl group); CO2; Co2+; Cytosine; Copper; L-Cysteine; Cytidine; Deoxyadenosine; Deoxycytidine; Dextrin; Deoxyribose; Ethanolamine; Ethanesulfonate; Ethanol; Formaldehyde; Fe2+; Iron (Fe3+); Ferrypyoverdine P putida KT2440 specific; Folate; Formate; D-Fructose; Fructoselysine; Fumarate; Sn-Glycero-3-phosphocholine; Glycerophosphoglycerol; Glycerophosphoserine; Beta D-Galactose; D-Galactose; D Galactarate; Galactitol; D-Galacturonate; D-Glucosamine; D-Glucose; Alpha D-glucose; D Gluconate; D-Glucarate; D-Glucuronate; L-Glutamine; L-Glutamate; Gly asn L; Gly asp L; Gly-Cys; Glycine; Gly-Gln; Gly glu L; Gly-Leu; Gly-Met; Gly-Phe; Gly pro L C7H12N2O3; Gly-Tyr; D-Glyceraldehyde; Glycine betaine; Glycerol 3-phosphate; Glycerol; Glycolate; Glycine-glycine-glutamine tripeptide; Guanosine; Oxidized glutathione; Reduced glutathione; Guanine; Hydrogen; Hydrogen peroxide; H2O; H+; Hexanesulfonate; L-Histidine; L-Homoserine; Hydroquinone; Hypoxanthine; Isocitrate; L-Isoleucine; Indole; Myo-Inositol; Inosine; Isethionic acid; Iron bound extracellular staphyloferrin A; Iron bound extracellular staphyloferrin B; Isethionate; Potassium; L-Lactate; Lactose; L-Leucine; Lipoate; L-Lysine; Lysine-glutamine-glycine tripeptide; Alpha Methyl D glucoside; D-Malate; L-Malate; Maltose; Maltoheptaose; Maltohexaose; Maltotriose.
Boundary reactions, extracellular space, both ways: D-Mannose; Beta Methylglucoside; Methanol; Met L ala L C8H16N2O3S; D-Methionine; L-Methionine; L methionine R oxide; L Methionine S oxide; L-methionine-R-sulfoxide; L-Methionine Sulfoxide; Magnesium; Manganese; D-Mannitol; Molybdate; Methanesulfonate; Ammonium; Nitrite; Nitrate; O2; L Ornithine; Ornithine; Oxalate; Phenylacetaldehyde; L-Phenylalanine; Protoheme; Phosphate; Pimelate; (R)-Pantothenate; Propionate (n-C3:0); Propanoyl phosphate; Diphosphate; L-Proline; Proline-histidine-glutamine tripeptide; D-O-Phosphoserine; Putrescine; Pyoverdine P putida specific; Pyruvate; Raffinose; D-Ribose; Riboflavin C17H20N4O6; L-Rhamnose; Salicylate; Salmochelin-S2; Salicin; D-Sorbitol; D-Serine; L-Serine; Serine-glutamine-glycine tripeptide; Sulfite; Sulfate; Spermidine; Starch; Staphyloferrin A; Staphyloferrin B; Succinate; Sucrose; Sulfoacetate; L-tartrate; Taurine; Thiamin; L-Threonine; Thymine; Thymidine; Toluene; Trehalose; L-Tryptophan; Thiosulfate; L-Tyrosine; Uracil; Urate; Uridine; L-Valine; Xanthine; Xanthosine; D-Xylose; Zinc.